Aminobenzoate degradation in an organism or community that the file does not name
Subsystem of Automatically generated from KEGG database (eljungqvist/eciGEL), a genome-scale metabolic model of an organism or community that the file does not name. It holds 16 reactions and 8 genes.

1. anthranilyl-CoA,NADH:oxygen oxidoreductase (de-aromatizing) (R03999), EC 1.14.13.40
   2 NADPH + Oxygen + 2 H+ + Anthraniloyl-CoA + 0.826589 prot_AKU25669.1 → H2O + 2 NADP+ + 2-Amino-5-oxocyclohex-1-enecarbonyl-CoA  (cytosol)
   Genes: IB49_03465
   Note: Included by getKEGGModelForOrganism (using HMMs)

2. Acylamide aminohydrolase (R05590_EXP_1), EC 3.5.1.4
   H2O + Benzamide + 2.45895 prot_AKU27004.1 → Ammonia + H+ + Benzoate  (cytosol)
   Genes: IB49_11830
   Note: Included by getKEGGModelForOrganism (using HMMs)

3. Acylamide aminohydrolase (R05590_EXP_2), EC 3.5.1.4
   H2O + Benzamide + 0.535215 prot_AKU25617.1 → Ammonia + H+ + Benzoate  (cytosol)
   Genes: IB49_03125
   Note: Included by getKEGGModelForOrganism (using HMMs)

4. vanillin:NAD oxidoreductase (R05699), EC 1.2.1.67
   H2O + NAD+ + 4-Hydroxy-3-methoxy-benzaldehyde + 0.151219 prot_AKU26059.1 → NADH + 2 H+ + Vanillate  (cytosol)
   Genes: IB49_05715
   Note: Included by getKEGGModelForOrganism (using HMMs)

5. benzoylformate carboxy-lyase (benzaldehyde-forming) (R01764), EC 4.1.1.7
   H+ + alpha-Oxo-benzeneacetic acid + 0.135299 prot_AKU27084.1 → CO2 + Benzaldehyde  (cytosol)
   Genes: IB49_12360
   Note: Included by getKEGGModelForOrganism (using HMMs)

6. benzoylformate carboxy-lyase (benzaldehyde-forming) (reversible) (R01764_REV), EC 4.1.1.7
   CO2 + Benzaldehyde + 0.0264657 prot_AKU27084.1 → H+ + alpha-Oxo-benzeneacetic acid  (cytosol)
   Genes: IB49_12360
   Note: Included by getKEGGModelForOrganism (using HMMs)

7. 4-Hydroxybenzoylformate carboxy-lyase (R02672), EC 4.1.1.7
   H+ + 4-Hydroxyphenylglyoxylate + 0.697171 prot_AKU27084.1 → CO2 + 4-Hydroxybenzaldehyde  (cytosol)
   Genes: IB49_12360
   Note: Included by getKEGGModelForOrganism (using HMMs)

8. 4-Hydroxybenzoylformate carboxy-lyase (reversible) (R02672_REV), EC 4.1.1.7
   CO2 + 4-Hydroxybenzaldehyde + 0.652936 prot_AKU27084.1 → H+ + 4-Hydroxyphenylglyoxylate  (cytosol)
   Genes: IB49_12360
   Note: Included by getKEGGModelForOrganism (using HMMs)

9. 4-nitrophenyl phosphate phosphohydrolase (R03024), EC 3.1.3.1, 3.1.3.2, 3.1.3.41
   H2O + 4-Nitrophenyl phosphate + 0.821188 prot_AKU26235.1 → Orthophosphate + H+ + 4-Nitrophenol  (cytosol)
   Genes: IB49_06945
   Note: Included by getKEGGModelForOrganism (using HMMs)

10. 4-nitrophenyl phosphate phosphohydrolase (reversible) (R03024_REV), EC 3.1.3.1, 3.1.3.2, 3.1.3.41
   Orthophosphate + H+ + 4-Nitrophenol + 0.739342 prot_AKU26235.1 → H2O + 4-Nitrophenyl phosphate  (cytosol)
   Genes: IB49_06945
   Note: Included by getKEGGModelForOrganism (using HMMs)

11. 3-(hydroxyamino)phenol hydroxymutase (R06988), EC 5.4.4.3
   3-Hydroxyaminophenol + 0.634781 prot_AKU27797.1 → Aminohydroquinone  (cytosol)
   Genes: IB49_16875
   Note: Included by getKEGGModelForOrganism (using HMMs)

12. 3-(hydroxyamino)phenol hydroxymutase (reversible) (R06988_REV), EC 5.4.4.3
   Aminohydroquinone + 0.223303 prot_AKU27797.1 → 3-Hydroxyaminophenol  (cytosol)
   Genes: IB49_16875
   Note: Included by getKEGGModelForOrganism (using HMMs)

13. 3-(hydroxyamino)phenol hydroxymutase (R09284), EC 5.4.4.3
   3-Hydroxyaminophenol + 0.283005 prot_AKU27797.1 → 4-Aminocatechol  (cytosol)
   Genes: IB49_16875
   Note: Included by getKEGGModelForOrganism (using HMMs)

14. 3-(hydroxyamino)phenol hydroxymutase (reversible) (R09284_REV), EC 5.4.4.3
   4-Aminocatechol + 1.05247 prot_AKU27797.1 → 3-Hydroxyaminophenol  (cytosol)
   Genes: IB49_16875
   Note: Included by getKEGGModelForOrganism (using HMMs)

15. 3-hydroxy-5-oxohexanoyl-CoA:acetate CoA-transferase (R07832), EC 2.8.3.8
   Acetyl-CoA + 3-Hydroxy-5-oxohexanoate + 0.301837 prot_AKU25445.1 → Acetate + 3-Hydroxy-5-oxohexanoyl-CoA  (cytosol)
   Genes: IB49_01875
   Note: Included by getKEGGModelForOrganism (using HMMs)

16. 3-hydroxy-5-oxohexanoyl-CoA:acetate CoA-transferase (reversible) (R07832_REV), EC 2.8.3.8
   Acetate + 3-Hydroxy-5-oxohexanoyl-CoA + 0.531337 prot_AKU25445.1 → Acetyl-CoA + 3-Hydroxy-5-oxohexanoate  (cytosol)
   Genes: IB49_01875
   Note: Included by getKEGGModelForOrganism (using HMMs)